1260222.3 (emmamglass/Bacterial_Pathogens_GENRE_Database): Terpenoid backbone biosynthesis
Organism: Chlamydia trachomatis IU824
10 reactions and 8 genes.
The model file names no subsystems; reactions are grouped by the subsystem or pathway that their identifiers have in BiGG, VMH, KEGG or MetaCyc, so a group may be only a fragment of its pathway.
Gene identifiers with a prefix, such as ctg:E11023_00300, appear to be sequence matches in KEGG and can belong to other species.

reaction | equation | compartment | EC | gene rule | PMID
rxn32619_c: (E)-4-hydroxy-3-methylbut-2-en-1-yl-diphosphate:oxidized ferredoxin | 2-C-methyl-D-erythritol2-4-cyclodiphosphate + 2 Reducedferredoxin + 2 H+ ⇌ 1-Hydroxy-2-methyl-2-butenyl 4-diphosphate + 2 Oxidizedferredoxin + H2O | cytosol | 1.17.7.1 | ctg:E11023_00300 | -
rxn26481_c: (E)-4-hydroxy-3-methylbut-2-en-1-yl diphosphate reductase | NADH + H+ + 1-Hydroxy-2-methyl-2-butenyl 4-diphosphate → H2O + NAD + DMAPP | cytosol | 1.17.1.2 | sth:STH1670 or ctrd:SOTOND1_00920 | -
rxn38135_c: (2E,6E)-farnesyl diphosphate synthetase | Isopentenyldiphosphate + DMAPP → PPi + H+ + Geranyldiphosphate | cytosol | 2.5.1.1 | ctrd:SOTOND1_00666 | -
rxn38104_c: (2E,6E)-farnesyl diphosphate synthase | Isopentenyldiphosphate + Geranyldiphosphate → Farnesyldiphosphate + PPi + H+ | cytosol | 2.5.1.10 | ctrd:SOTOND1_00666 | -
rxn38099_c: Trans,Trans-Farnesyl-Diphosphate:Isopentenyl-Diphosphate Farnesyltranstransferase | Isopentenyldiphosphate + Farnesyldiphosphate → Geranylgeranyl diphosphate + PPi + H+ | cytosol | 2.5.1.29 | ctrd:SOTOND1_00666 | -
rxn19956_c: (E)-4-hydroxy-3-methylbut-2-en-1-yl diphosphate reductase | NADPH + H+ + 1-Hydroxy-2-methyl-2-butenyl 4-diphosphate → H2O + NADP + Isopentenyldiphosphate | cytosol | 1.17.1.2 | sth:STH1670 or ctrd:SOTOND1_00920 | -
rxn32376_c: Di-Trans,Poly-Cis-Decaprenyl-Diphosphate:Isopentenyl-Diphosphate | trans,trans,cis-Geranylgeranyl diphosphate + 7 Isopentenyldiphosphate → 7 PPi + 7 H+ + Bactoprenyl diphosphate | cytosol | 2.5.1.31 | ctr:CT_450 | -
rxn28646_c: 2-C-methyl-D-erythritol 2,4-cyclodiphosphate synthase | CMP + 2-C-methyl-D-erythritol2-4-cyclodiphosphate → 2-phospho-4--cytidine5-diphospho-2-C-methyl-D-erythritol | cytosol | 4.6.1.12 | ctrd:SOTOND1_00460 | -
rxn27525_c: Cdp-Me Kinase | 4--cytidine5-diphospho-2-C-methyl-D-erythritol + ATP ⇌ ADP + H+ + 2-phospho-4--cytidine5-diphospho-2-C-methyl-D-erythritol | cytosol | 2.7.1.148 | ctch:O173_04495 | -
rxn19646_c: 1-Deoxy-D-xylulose-5-phosphate isomeroreductase | 2-C-methyl-D-erythritol4-phosphate + NADP ⇌ 1-deoxy-D-xylulose5-phosphate + NADPH + H+ | cytosol | 1.1.1.267 | ctrd:SOTOND1_00075 | -

Genes: ctrd:SOTOND1_00666, ctg:E11023_00300, ctrd:SOTOND1_00460, ctch:O173_04495, ctr:CT_450, ctrd:SOTOND1_00075, sth:STH1670, ctrd:SOTOND1_00920